AGORA 1.03 Bacillus timonensis 10403023: Heme synthesis
Organism: Bacillus timonensis 10403023
10 reactions and 12 genes.

1. glutamate-1-semialdehyde aminotransferase (G1SAT), EC 5.4.3.8
   L-Glutamate 1-semialdehyde ⇌ 5-Amino-4-oxopentanoate  (cytosol)
   Genes: g.23344.CDS.2987 or g.23344.CDS.1096 or g.23344.CDS.3086

2. Porphobilinogen Synthase (PPBNGS), EC 4.2.1.24
   2 5-Amino-4-oxopentanoate → 2 H2O + H+ + Porphobilinogen  (cytosol)
   Genes: g.23344.CDS.3457

3. Hydroxymethylbilane Synthase (HMBS), EC 2.5.1.61, 4.3.1.8
   H2O + 4 Porphobilinogen → Hydroxymethylbilane + 4 Ammonium  (cytosol)
   Genes: g.23344.CDS.3974

4. Uroporphyrinogen-Iii Synthase (UPP3S), EC 4.2.1.75
   Hydroxymethylbilane → H2O + Uroporphyrinogen III  (cytosol)
   Genes: g.23344.CDS.3302

5. Uroporphyrinogen Decarboxylase (Uroporphyrinogen Iii) (UPPDC1), EC 4.1.1.37
   4 H+ + Uroporphyrinogen III → 4 CO2 + Coproporphyrinogen III  (cytosol)
   Genes: g.23344.CDS.1163

6. Coproporphyrinogen Oxidase (O2 Required) (CPPPGO), EC 1.3.3.3
   Coproporphyrinogen III + 2 H+ + O2 → 2 CO2 + 2 H2O + Protoporphyrinogen IX  (cytosol)
   Genes: g.23344.CDS.3034

7. protoporphyrin hydrolase (PPPH)
   3 O2 + 2 Protoporphyrinogen IX → 6 H2O + 2 Protoporphyrin  (cytosol)
   Genes: g.23344.CDS.1971

8. Ferrochelatase, Cytosol (FCLTc)
   Fe2+ + Protoporphyrin → 2 H+ + Protoheme  (cytosol)
   Genes: g.23344.CDS.1255

9. Heme O synthase (HEMEOS), EC 2.5.1.-
   Farnesyl diphosphate + H2O + Protoheme → Heme O + Diphosphate  (cytosol)
   Genes: g.23344.CDS.3726 or g.23344.CDS.555

10. uroporphyrinogen decarboxylase (uroporphyrinogen I) (UPPDC2b)
   UroporphyrinogenI + 4 H+ → 4 CO2 + Coproporphyrinogen I  (cytosol)
   Genes: g.23344.CDS.1163

Genes: g.23344.CDS.3034, g.23344.CDS.1255, g.23344.CDS.2987, g.23344.CDS.1096, g.23344.CDS.3086, g.23344.CDS.3726, g.23344.CDS.555, g.23344.CDS.3974, g.23344.CDS.3457, g.23344.CDS.1971, g.23344.CDS.3302, g.23344.CDS.1163